Pyruvate metabolism in Desulfitobacterium dehalogenans ATCC 51507
Subsystem of KBase model GCF_000243155.2, a genome-scale metabolic model of Desulfitobacterium dehalogenans ATCC 51507. It holds 6 reactions and 11 genes.
The model file names no subsystems; reactions are grouped by the subsystem or pathway that their identifiers have in BiGG, VMH, KEGG or MetaCyc, so a group may be only a fragment of its pathway.

1. (S)-Malate:NADP+ oxidoreductase(oxaloacetate-decarboxylating), EC 1.1.1.40
   NADP + L-Malate => NADPH + CO2 + Pyruvate  (cytosol)
   Genes: DESDE_RS03695 and DESDE_RS12390

2. ATP:pyruvate,water phosphotransferase, EC 2.7.9.2
   H2O + ATP + Pyruvate => Phosphate + AMP + Phosphoenolpyruvate + 3 H+  (cytosol)
   Genes: DESDE_RS08495

3. ATP:pyruvate,phosphate phosphotransferase, EC 2.7.9.1
   ATP + Phosphate + Pyruvate <=> PPi + AMP + Phosphoenolpyruvate + 2 H+  (cytosol)
   Genes: DESDE_RS17540

4. phosphate:oxaloacetate carboxy-lyase (adding phosphate;phosphoenolpyruvate-forming), EC 4.1.1.31
   H2O + CO2 + Phosphoenolpyruvate => Phosphate + Oxaloacetate + H+  (cytosol)

5. Acetyl-CoA:formate C-acetyltransferase, EC 2.3.1.54
   Acetyl-CoA + Formate <=> CoA + Pyruvate  (cytosol)
   Genes: (DESDE_RS20420 and DESDE_RS01765 and DESDE_RS01620) or (DESDE_RS01770 and DESDE_RS20415 and DESDE_RS01625)

6. (R)-S-Lactoylglutathione methylglyoxal-lyase (isomerizing), EC 4.4.1.5
   (R)-S-Lactoylglutathione <=> GSH + 2-Oxopropanal  (cytosol)
   Genes: DESDE_RS20320

Genes: DESDE_RS08495, DESDE_RS17540, DESDE_RS03695, DESDE_RS12390, DESDE_RS20420, DESDE_RS01765, DESDE_RS01620, DESDE_RS01770, DESDE_RS20415, DESDE_RS01625, DESDE_RS20320